Path2Models BMID000000142111: Biosynthesis of ansamycins
Organism: Mycoplasma hyopneumoniae (strain 168)
1 reaction and 1 gene.
The model assigns no subsystems; reactions are grouped by the KEGG pathway of their KEGG reaction, so a group may be only a fragment of its pathway. Arrows are two-way because the pipeline did not curate directions.

reaction | equation | compartment | EC | gene rule | PMID
sedoheptulose-7-phosphate:D-glyceraldehyde-3-phosphate glycolaldehydetransferase | sedoheptulose 7-phosphate(2-) + 1-deoxy-1-imino-D-erythrose 4-phosphate ⇌ 3-amino-3-deoxy-D-fructose 6-phosphate + D-ribose 5-phosphate | intracellular | 2.2.1.-, 2.2.1.1 | MHP168_438 | -